A KEGG organism pathway
Organism: Aquimarina sp. TRL1 (Prokaryotes > Bacteria > Bacteroidota > Aquimarina)
Derived from the reference map by orthology, which does not show that the pathway is active here.
Only part of this genome's gene assignments is listed here.

Reactions
* 2-Oxo-3-hydroxy-4-phosphobutanoate <=> O-Phospho-4-hydroxy-L-threonine. O-Phospho-4-hydroxy-L-threonine + 2-Oxoglutarate <=> 2-Oxo-3-hydroxy-4-phosphobutanoate + L-Glutamate (R05085, EC 2.6.1.52). Catalysed by phosphoserine aminotransferase: serC (HN014_16305).
* 3-Amino-2-oxopropyl phosphate => Pyridoxine phosphate. 3-Amino-2-oxopropyl phosphate + 1-Deoxy-D-xylulose 5-phosphate <=> Pyridoxine phosphate + Orthophosphate + 2 H2O (R05838, EC 2.6.99.2). Catalysed by pyridoxine 5-phosphate synthase: HN014_09740.
* Pyridoxine phosphate => Pyridoxal phosphate. Pyridoxine phosphate + Oxygen <=> Hydrogen peroxide + Pyridoxal phosphate (R00278, EC 1.4.3.5). Catalysed by pyridoxamine 5'-phosphate oxidase: pdxH (HN014_05510), pdxH (HN014_16945).
* O-Phospho-4-hydroxy-L-threonine => 4-Hydroxy-L-threonine. O-Phospho-4-hydroxy-L-threonine + H2O <=> 4-Hydroxy-L-threonine + Orthophosphate (R05086, EC 4.2.3.1). Catalysed by threonine synthase: thrC (HN014_17110).
* Pyridoxine <=> Pyridoxal. Pyridoxine + Oxygen <=> Pyridoxal + Hydrogen peroxide (R01711, EC 1.4.3.5). Catalysed by pyridoxamine 5'-phosphate oxidase: pdxH.
* Pyridoxamine phosphate => Pyridoxal phosphate. Pyridoxamine phosphate + H2O + Oxygen <=> Pyridoxal phosphate + Ammonia + Hydrogen peroxide (R00277, EC 1.4.3.5). Catalysed by pyridoxamine 5'-phosphate oxidase: pdxH.
* Pyridoxamine <=> Pyridoxal. Pyridoxamine + H2O + Oxygen <=> Pyridoxal + Ammonia + Hydrogen peroxide (R01710, EC 1.4.3.5). Catalysed by pyridoxamine 5'-phosphate oxidase: pdxH.

This pathway is Vitamin B6 metabolism - Aquimarina sp. TRL1.
KEGG pathway aqr00750
Class: Metabolism > Metabolism of cofactors and vitamins
